# O-Antigen nucleotide sugar biosynthesis - Planococcus sp. 11815
KEGG pathway plao00541
Organism: Planococcus sp. 11815 (Prokaryotes > Bacteria > Bacilli > Planococcus)
Projected from a reference pathway through KEGG orthologs, so not all of it need apply to this organism.
Only part of this genome's gene assignments is listed here.
Class: Metabolism > Glycan biosynthesis and metabolism

## Reactions
- N-Acetyl-alpha-D-glucosamine 1-phosphate => UDP-N-acetyl-alpha-D-glucosamine. UTP + N-Acetyl-alpha-D-glucosamine 1-phosphate <=> Diphosphate + UDP-N-acetyl-alpha-D-glucosamine (R00416, EC 2.7.7.23). Catalysed by bifunctional UDP-N-acetylglucosamine pyrophosphorylase / glucosamine-1-phosphate N-acetyltransferase: glmU (M1Q06_00260).
